A KEGG organism pathway
Organism: Synechococcus sp. CC9311 (Prokaryotes > Bacteria > Cyanobacteriota > Synechococcus)
Genes are placed on KEGG's reference pathway by orthology. The organism may not use every step.

Reaction sequence 1
1) Sulfate => Adenylyl sulfate. ATP + Sulfate <=> Diphosphate + Adenylyl sulfate (R00529, EC 2.7.7.4). Catalysed by sulfate adenylyltransferase: sat (sync_0354).
2) Adenylyl sulfate => 3'-Phosphoadenylyl sulfate. ATP + Adenylyl sulfate <=> ADP + 3'-Phosphoadenylyl sulfate (R00509, EC 2.7.1.25). Catalysed by adenylylsulfate kinase: cysC (sync_2636).
3) 3'-Phosphoadenylyl sulfate => Sulfite. Thioredoxin + 3'-Phosphoadenylyl sulfate <=> Thioredoxin disulfide + Sulfite + Adenosine 3',5'-bisphosphate (R02021, EC 1.8.4.8). Catalysed by phosphoadenosine phosphosulfate reductase: sync_2510.
4) Sulfite => Hydrogen sulfide. Hydrogen sulfide + 6 Oxidized ferredoxin + 3 H2O <=> Sulfite + 6 Reduced ferredoxin + 6 H+ (R00859, EC 1.8.7.1). Catalysed by sulfite reductase (ferredoxin): sync_1280.

Further reactions
* Hydrogen sulfide => L-Cysteine. O-Acetyl-L-serine + Hydrogen sulfide <=> L-Cysteine + Acetate (R00897, EC 2.5.1.47). Catalysed by cysteine synthase: cysK-1 (sync_0620), cysK-2 (sync_2577).

The pathway described above: Sulfur cycle - Synechococcus sp. CC9311
KEGG pathway syg01320
Class: Pathway map

Sulfur is one of the six most common chemical elements CHNOPS that constitute living organisms. This map shows a biogeochemical cycle of sulfur compounds and how different microorganisms are responsible for chemical transformations under different environments including atmospheric, hydrospheric and lithospheric environments. Details of chemical reactions and responsible enzymes are shown in map00920 for Sulfur metabolism. Here chemical transformations are represented by KEGG modules, including sulfur reduction from elemental sulfur to hydrogen sulfide by sulfur-reducing bacteria and archaea, sulfide oxidation from hydrogen sulfide to elemental sulfur by sulfur-oxidizing phototrophs, sulfur oxidataion from thiosulfate to sulfate by sulfur-oxidizing chemotrophs, dissimilatory sulfate reduction by sulfate-reducing bacteria and archaea, and assimilatory sulfate reduction by both prokaryotes and eukaryotes excluding animals.

Modules complete in this genome
* Cysteine biosynthesis, serine => cysteine (M00021)
* Assimilatory sulfate reduction, sulfate => H2S (M00176)
